NP_bin_67_pep (JianfengLiu1/Biohydrogen_GEMs_iMeta): Pyruvate metabolism
Organism: an organism or community that the file does not name
13 reactions and 18 genes.
The model file names no subsystems; reactions are grouped by the subsystem or pathway that their identifiers have in BiGG, VMH, KEGG or MetaCyc, so a group may be only a fragment of its pathway.

- Acetate + ATP <-> Acetyl phosphate + ADP in the cytosol. Acetate kinase (EC 2.7.2.1, 2.7.2.15), encoded by NP_bin_67_GM001431.
- Acetyl-CoA + Phosphate <-> Acetyl phosphate + CoA in the cytosol. Phosphotransacetylase (EC 2.3.1.8), encoded by NP_bin_67_GM001430.
- Acetol cytosol + H+ + NADPH -> (S)-Propane-1,2-diol + NADP+ in the cytosol. Aldose reductase (acetol), encoded by NP_bin_67_GM001770.
- CO2 + IDP + Phosphoenolpyruvate -> ITP + Oxaloacetate in the cytosol. ITPOXAL, no gene assigned.
- H+ + Oxaloacetate -> CO2 + Pyruvate in the cytosol. Oxaloacetate decarboxylase (EC 1.1.1.38, 1.1.1.40, 4.1.1.3), encoded by NP_bin_67_GM000034 or NP_bin_67_GM001138 or (NP_bin_67_GM000034 and NP_bin_67_GM001671).
- CoA + Pyruvate -> Acetyl-CoA + Formate in the cytosol. Pyruvate formate lyase (EC 2.3.1.54), no gene assigned.
- Acetaldehyde + CoA + NAD+ <-> Acetyl-CoA + H+ + NADH in the cytosol. Acetaldehyde dehydrogenase (acetylating) (EC 1.2.1.10), encoded by NP_bin_67_GM001132 or NP_bin_67_GM001591.
- H+ [cytosol] + 2 Sodium [cytosol] + Oxaloacetate [cytosol] -> CO2 [cytosol] + 2 Sodium [periplasm] + Pyruvate [cytosol]. Oxaloacetate decarboxylase sodium pump, encoded by NP_bin_67_GM000034 and NP_bin_67_GM001671.
- L-Lactate <-> D-Lactate in the cytosol. Lactate racemase (EC 5.1.2.1), encoded by NP_bin_67_GM001307.
- ATP [cytosol] + H2O [cytosol] + Sodium [cytosol] -> ADP [cytosol] + H+ [cytosol] + Sodium [extracellular space] + Phosphate [cytosol]. Sodium transport out via ABC system (EC 3.6.3.15, 3.6.3.7), encoded by NP_bin_67_GM000092 or (NP_bin_67_GM001194 and NP_bin_67_GM001197 and NP_bin_67_GM001198 and NP_bin_67_GM001199 and NP_bin_67_GM001200).
- H2O + Methylglyoxal + NAD+ -> 2 H+ + NADH + Pyruvate in the cytosol. PANO, encoded by NP_bin_67_GM001904.
- Acetaldehyde + H+ + NADH <-> Ethanol + NAD+ in the cytosol. Alcohol dehydrogenase  reverse rxn  acetaldehyde   ethanol (EC 1.1.1.1, 1.1.1.71), encoded by NP_bin_67_GM001771.
- Ethanol + NAD+ <-> Acetaldehyde + H+ + NADH in the cytosol. Alcohol dehydrogenase (ethanol) (EC 1.1.1.1, 1.1.1.71), encoded by NP_bin_67_GM000287 or NP_bin_67_GM001132 or NP_bin_67_GM001771.